# Cardiolipin Biosynthesis CL(i-14:0/15:0/a-15:0/i-20:0) (PW234863)

Organism: Homo sapiens
Category: Metabolic

## Description
Cardiolipin (CL) is an important component of the inner mitochondrial membrane where it constitutes about 20% of the total lipid composition. It is essential for the optimal function of numerous enzymes that are involved in mitochondrial energy metabolism (Wikipedia). Cardiolipin biosynthesis occurs mainly in the mitochondria, but there also exists an alternative synthesis route for CDP-diacylglycerol that takes place in the endoplasmic reticulum. This second route may supplement this pathway. All membrane-localized enzymes are coloured dark green in the image. First, dihydroxyacetone phosphate (or glycerone phosphate) from glycolysis is used by the cytosolic enzyme glycerol-3-phosphate dehydrogenase [NAD(+)] to synthesize sn-glycerol 3-phosphate. Second, the mitochondrial outer membrane enzyme glycerol-3-phosphate acyltransferase esterifies an acyl-group to the sn-1 position of sn-glycerol 3-phosphate to form 1-acyl-sn-glycerol 3-phosphate (lysophosphatidic acid or LPA). Third, the enzyme 1-acyl-sn-glycerol-3-phosphate acyltransferase converts LPA into phosphatidic acid (PA or 1,2-diacyl-sn-glycerol 3-phosphate) by esterifying an acyl-group to the sn-2 position of the glycerol backbone. PA is then transferred to the inner mitochondrial membrane to continue cardiolipin synthesis. Fourth, magnesium-dependent phosphatidate cytidylyltransferase catalyzes the conversion of PA into CDP-diacylglycerol. Fifth, CDP-diacylglycerol--glycerol-3-phosphate 3-phosphatidyltransferase synthesizes phosphatidylglycerophosphate (PGP). Sixth, phosphatidylglycerophosphatase and protein-tyrosine phosphatase dephosphorylates PGP to form phosphatidylglycerol (PG). Last, cardiolipin synthase catalyzes the synthesis of cardiolipin by transferring a phosphatidyl group from a second CDP-diacylglycerol to PG. It requires a divalent metal cation cofactor.

## Reactions among these elements
1. Dihydroxyacetone phosphate + NADH => Glycerol 3-phosphate + NAD; enzyme: Glycerol-3-phosphate dehydrogenase [NAD(+)], cytoplasmic (GPD1)
2. Isotetradecanoyl-CoA + Glycerol 3-phosphate => Coenzyme A + LysoPA(i-14:0/0:0); enzyme: Glycerol-3-phosphate acyltransferase (GPAM)

## Proteins
Glycerol-3-phosphate dehydrogenase [NAD(+)], cytoplasmic (GPD1, P21695); 1-Acyl-sn-glycerol-3-phosphate acyltransferase epsilon (AGPAT5, Q9NUQ2); Phosphatidate cytidylyltransferase 2 (CDS2, O95674); CDP-diacylglycerol--glycerol-3-phosphate 3-phosphatidyltransferase, mitochondrial (PGS1, Q32NB8); Phosphatidylglycerophosphatase and protein-tyrosine phosphatase 1 (PTPMT1, Q8WUK0); Cardiolipin synthase (CRLS1, Q9UJA2); Glycerol-3-phosphate acyltransferase

## Genes in the diagram
GPAM

## Metabolites
CDP-DG(a-15:0/i-20:0); Coenzyme A; Cytidine monophosphate; Cytidine triphosphate; Dihydroxyacetone phosphate; Glycerol 3-phosphate; Hydrogen Ion; Isotetradecanoyl-CoA; LysoPA(i-14:0/0:0); NAD; NADH; Pentadecanoyl-CoA; PG(16:0/16:0); Phosphate; Pyrophosphate; Water

## References
PMID 16678169, PMID 21173190, PMID 22409430, PMID 18238778, PMID 16460752